# Glycerolipid metabolism - Corynebacterium glutamicum R
KEGG pathway cgt00561
Organism: Corynebacterium glutamicum R (Prokaryotes > Bacteria > Actinomycetota > Corynebacterium)
Genes are placed on KEGG's reference pathway by orthology. The organism may not use every step.
Class: Metabolism > Lipid metabolism

## Acylglycerol degradation (module M00098, partly present)
(1) Triacylglycerol => 1,2-Diacyl-sn-glycerol. Triacylglycerol + H2O <=> 1,2-Diacyl-sn-glycerol + Fatty acid (R02250, EC 3.1.1.3). Catalysed by triacylglycerol lipase: cgR_1543, cgR_0099, cgR_0100.
(2) 1,2-Diacyl-sn-glycerol => 1-Acylglycerol. 1,2-Diacyl-sn-glycerol + H2O <=> 1-Acylglycerol + Fatty acid (R02687, EC 3.1.1.3). Catalysed by triacylglycerol lipase: cgR_1543, cgR_0099, cgR_0100.
(3) 1-Acylglycerol => Glycerol. Reaction R01351. No gene is listed for this step.

## Further reactions
- 1-Acyl-sn-glycerol 3-phosphate => Phosphatidate. Phosphatidate + CoA <=> 1-Acyl-sn-glycerol 3-phosphate + Acyl-CoA (R02241, EC 2.3.1.51). Catalysed by 1-acyl-sn-glycerol-3-phosphate acyltransferase: cgR_2066.
- 1,2-Diacyl-sn-glycerol => Triacylglycerol. Triacylglycerol + CoA <=> 1,2-Diacyl-sn-glycerol + Acyl-CoA (R02251, EC 2.3.1.20). Catalysed by diacylglycerol O-acyltransferase / trehalose O-mycolyltransferase / mycolyltransferase Ag85: cgR_2766.
- sn-Glycerol 3-phosphate => Glycerol. sn-Glycerol 3-phosphate + H2O <=> Glycerol + Orthophosphate (R00841, EC 3.1.3.21). Catalysed by glycerol-1-phosphatase: cgR_1471.
- Glycerol => sn-Glycerol 3-phosphate. ATP + Glycerol <=> ADP + sn-Glycerol 3-phosphate (R00847, EC 2.7.1.30). Catalysed by glycerol kinase: cgR_2778.
- D-Glyceraldehyde <=> D-Glycerate. D-Glyceraldehyde + NAD+ + H2O <=> D-Glycerate + NADH + H+ (R01752, EC 1.2.1.3). Catalysed by aldehyde dehydrogenase (NAD+): cgR_2330, cgR_2572, cgR_0659.
- D-Glycerate => 2-Phospho-D-glycerate. D-Glycerate + ATP <=> 2-Phospho-D-glycerate + ADP (R08572, EC 2.7.1.165). Catalysed by glycerate 2-kinase: cgR_1965.
- Glycerol <=> D-Glyceraldehyde. Glycerol + NADP+ <=> D-Glyceraldehyde + NADPH + H+ (R01041, EC 1.1.1.2). Catalysed by alcohol dehydrogenase (NADP+): cgR_0413.
